A KEGG organism pathway
Organism: Bradyrhizobium sp. 62B (Prokaryotes > Bacteria > Alphaproteobacteria > Bradyrhizobium)
The steps and any description are KEGG's general ones. This genome's genes are matched to them by orthology.
Only part of this genome's gene assignments is listed here.

Reactions:
di-trans,poly-cis-Undecaprenyl diphosphate => di-trans,poly-cis-Undecaprenyl phosphate. di-trans,poly-cis-Undecaprenyl diphosphate + H2O <=> di-trans,poly-cis-Undecaprenyl phosphate + Orthophosphate (R05627, EC 3.6.1.27). Catalysed by undecaprenyl-diphosphatase: ML401_34435.

Name of this pathway: Teichoic acid biosynthesis - Bradyrhizobium sp. 62B
KEGG pathway bray00552
Class: Metabolism > Glycan biosynthesis and metabolism
